Arginine and proline metabolism in Anaplasma phagocytophilum str. ApWI1
Subsystem of 1359155.3 (emmamglass/Bacterial_Pathogens_GENRE_Database), a genome-scale metabolic model of Anaplasma phagocytophilum str. ApWI1. It holds 9 reactions and 7 genes.
The model file names no subsystems; reactions are grouped by the subsystem or pathway that their identifiers have in BiGG, VMH, KEGG or MetaCyc, so a group may be only a fragment of its pathway.
Gene identifiers with a prefix, such as aph:APH_0660, appear to be sequence matches in KEGG and can belong to other species.

reaction | equation | compartment | EC | gene rule | PMID
rxn32253_c: L-erythro-4-Hydroxyglutamate:2-oxoglutarate aminotransferase | (2S,4R)-2-amino-4-hydroxypentanedioate + 2-Oxoglutarate <=> (2R)-2-hydroxy-4-oxopentanedioate + L-Glutamate | cytosol | 2.6.1.1, 2.6.1.23 | aph:APH_0660 | -
rxn33610_c: Amino-Acid N-Acetyltransferase | Acetyl-CoA + L-Glutamate => N-Acetyl-L-glutamate + CoA + H+ | cytosol | 2.3.1.1 | ccup:BKK81_03775 | -
rxn30332_c: ACETYLGLUTKIN-RXN | ATP + N-Acetyl-L-glutamate <=> n-acetylglutamyl-phosphate + ADP | cytosol | 2.7.2.8 | aph:APH_0422 | -
rxn30089_c: 2-N-acetyl-L-ornithine:2-oxoglutarate 5-aminotransferase | N-Acetylornithine + 2-Oxoglutarate <=> 2-Acetamido-5-oxopentanoate + L-Glutamate | cytosol | 2.6.1.11 | aph:APH_0945 | -
rxn33820_c: L-Glutamate 5-semialdehyde:NAD+ oxidoreductase | L-Glutamate5-semialdehyde + H2O + NAD <=> NADH + L-Glutamate + 2 H+ | cytosol | 1.2.1.88, 1.5.1.12 | apd:YYY_03170 | -
rxn31997_c: N-Acetylputrescine:oxygen | N-Acetylputrescine + H2O + O2 => N4-Acetylaminobutanal + NH3 + H2O2 | cytosol | 1.4.3.4 | halc:EY643_07630 | -
rxn38142_c: 4-Guanidinobutanamide amidohydrolase | 4-Guanidinobutanamide + H2O => 4-Guanidinobutanoate + NH3 | cytosol | 3.5.1.4 | lagg:B0E33_10030 | -
rxn05947_c: L-proline:(acceptor) oxidoreductase | L-Proline + A <=> 1-Pyrroline-5-carboxylate + AH2 | cytosol | 1.5.99.8 | apd:YYY_03170 | -
rxn03424_c: L-erythro-4-Hydroxyglutamate:NAD+ oxidoreductase | 4-Hydroxy-L-glutamate + NADH + 2 H+ <=> L-4-Hydroxyglutamatesemialdehyde + H2O + NAD | cytosol | 1.5.1.12, 1.5.99.8 | apd:YYY_03170 | -